A KEGG organism pathway
Organism: Lactobacillus sp. IBH004 (Prokaryotes > Bacteria > Bacilli > Lactobacillus)
Genes are placed on KEGG's reference pathway by orthology. The organism may not use every step.
Only part of this genome's gene assignments is listed here.

[Reactions]
* GTP => 2,5-Diamino-6-(5-phospho-D-ribosylamino)pyrimidin-4(3H)-one. GTP + 4 H2O <=> Formate + 2,5-Diamino-6-(5-phospho-D-ribosylamino)pyrimidin-4(3H)-one + 2 Orthophosphate (R00425, EC 3.5.4.25). Catalysed by 3,4-dihydroxy 2-butanone 4-phosphate synthase / GTP cyclohydrolase II: ribA (LDX54_00375).
* 2,5-Diamino-6-(5-phospho-D-ribosylamino)pyrimidin-4(3H)-one => 5-Amino-6-(5'-phosphoribosylamino)uracil. 2,5-Diamino-6-(5-phospho-D-ribosylamino)pyrimidin-4(3H)-one + H2O <=> 5-Amino-6-(5'-phosphoribosylamino)uracil + Ammonia (R03459, EC 3.5.4.26). Catalysed by diaminohydroxyphosphoribosylaminopyrimidine deaminase / 5-amino-6-(5-phosphoribosylamino)uracil reductase: ribD (LDX54_00385).
* 5-Amino-6-(5'-phosphoribosylamino)uracil => 5-Amino-6-(5'-phospho-D-ribitylamino)uracil. 5-Amino-6-(5'-phospho-D-ribitylamino)uracil + NADP+ <=> 5-Amino-6-(5'-phosphoribosylamino)uracil + NADPH + H+ (R03458, EC 1.1.1.193). Catalysed by diaminohydroxyphosphoribosylaminopyrimidine deaminase / 5-amino-6-(5-phosphoribosylamino)uracil reductase: ribD.
* D-Ribulose 5-phosphate => L-3,4-Dihydroxybutan-2-one 4-phosphate. D-Ribulose 5-phosphate <=> L-3,4-Dihydroxybutan-2-one 4-phosphate + Formate (R07281, EC 4.1.99.12). Catalysed by 3,4-dihydroxy 2-butanone 4-phosphate synthase / GTP cyclohydrolase II: ribA.
* 5-Amino-6-(1-D-ribitylamino)uracil + L-3,4-Dihydroxybutan-2-one 4-phosphate => 6,7-Dimethyl-8-(D-ribityl)lumazine. 5-Amino-6-(1-D-ribitylamino)uracil + L-3,4-Dihydroxybutan-2-one 4-phosphate <=> 6,7-Dimethyl-8-(D-ribityl)lumazine + 2 H2O + Orthophosphate (R04457, EC 2.5.1.78). Catalysed by 6,7-dimethyl-8-ribityllumazine synthase: ribH (LDX54_00370).
* Prenol => Dimethylallyl phosphate. Prenol + ATP <=> Dimethylallyl phosphate + ADP (R12897, EC 2.7.1.-). Catalysed by hydroxyethylthiazole kinase: thiM (LDX54_02380).

The pathway described above: Riboflavin metabolism - Lactobacillus sp. IBH004
KEGG pathway lach00740
Class: Metabolism > Metabolism of cofactors and vitamins
